One subsystem of KBase model GCF_000092985.1, a genome-scale metabolic model of Nocardiopsis dassonvillei subsp. dassonvillei DSM 43111: 39 reactions and 36 genes.
The model file names no subsystems; reactions are grouped by the subsystem or pathway that their identifiers have in BiGG, VMH, KEGG or MetaCyc, so a group may be only a fragment of its pathway.

1. ATP:CMP phosphotransferase, EC 2.7.4.14, 2.7.4.25
   ATP + CMP + H+ <-> ADP + CDP  (cytosol)
   Genes: NDAS_RS04885 and NDAS_RS01850

2. 2'-Deoxycytidine diphosphate:oxidized-thioredoxin 2'-oxidoreductase, EC 1.17.4.1
   CDP + trdrd -> H2O + dCDP + trdox  (cytosol)
   Genes: NDAS_RS22750 or NDAS_RS22755

3. ATP:dCDP phosphotransferase, EC 2.7.4.6
   ATP + dCDP <-> ADP + dCTP  (cytosol)
   Genes: NDAS_RS16780

4. dCTP aminohydrolase, EC 3.5.4.13
   H2O + H+ + dCTP -> NH3 + dUTP  (cytosol)
   Genes: NDAS_RS22425

5. ATP:dUDP phosphotransferase, EC 2.7.4.6
   ATP + dUDP <-> ADP + dUTP  (cytosol)
   Genes: NDAS_RS16780

6. dUTP nucleotidohydrolase, EC 3.6.1.19, 3.6.1.23
   H2O + dUTP -> PPi + 2 H+ + dUMP  (cytosol)
   Genes: NDAS_RS14200

7. ATP:deoxyuridine 5'-phosphotransferase, EC 2.7.1.21
   ATP + Deoxyuridine <-> ADP + H+ + dUMP  (cytosol)
   Genes: NDAS_RS00760

8. 2'-Deoxyuridine 5'-monophosphate phosphohydrolase, EC 3.1.3.5
   H2O + dUMP -> Phosphate + Deoxyuridine  (cytosol)
   Genes: NDAS_RS19030

9. deoxyuridine:orthophosphate 2-deoxy-D-ribosyltransferase, EC 2.4.2.1, 2.4.2.23, 2.4.2.3
   Phosphate + Deoxyuridine <-> Uracil + deoxyribose-1-phosphate  (cytosol)
   Genes: NDAS_RS04920 and NDAS_RS19540 and NDAS_RS16030

10. uracil hydro-lyase (adding D-ribose 5-phosphate;pseudouridine-5'-phosphate-forming), EC 3.2.-.-, 4.2.1.70
   Uracil + ribose-5-phosphate -> H2O + Pseudouridine 5'-phosphate  (cytosol)
   Genes: (NDAS_RS25490 and NDAS_RS17775) or (NDAS_RS04870 and NDAS_RS04550)

11. UMP:diphosphate phospho-alpha-D-ribosyltransferase, EC 2.4.2.9
   Uracil + PRPP -> PPi + H+ + UMP  (cytosol)
   Genes: NDAS_RS15330 and NDAS_RS23865

12. Uridine 5'-monophosphate phosphohydrolase, EC 3.1.3.5
   H2O + UMP -> Phosphate + Uridine  (cytosol)
   Genes: NDAS_RS19030

13. ATP:UMP phosphotransferase, EC 2.7.4.14, 2.7.4.22, 2.7.4.4
   ATP + H+ + UMP -> ADP + UDP  (cytosol)

14. thymidine:phosphate deoxy-alpha-D-ribosyltransferase, EC 2.4.2.2, 2.4.2.4
   Phosphate + Thymidine <-> Thymine + deoxyribose-1-phosphate  (cytosol)
   Genes: NDAS_RS15970

15. 5,10-Methylenetetrahydrofolate:dUMP C-methyltransferase, EC 2.1.1.45
   5-10-Methylenetetrahydrofolate + dUMP -> dTMP + Dihydrofolate  (cytosol)

16. Thymidylate 5'-phosphohydrolase, EC 3.1.3.35, 3.1.3.5
   H2O + dTMP -> Phosphate + Thymidine  (cytosol)
   Genes: NDAS_RS19030

17. ATP:thymidine 5'-phosphotransferase, EC 2.7.1.21
   ATP + Thymidine <-> ADP + H+ + dTMP  (cytosol)
   Genes: NDAS_RS00760

18. ATP:dTMP phosphotransferase, EC 2.7.4.12, 2.7.4.13, 2.7.4.9
   ATP + H+ + dTMP <-> ADP + dTDP  (cytosol)
   Genes: NDAS_RS24480

19. ATP:dTDP phosphotransferase, EC 2.7.4.6
   ATP + dTDP <-> ADP + TTP  (cytosol)
   Genes: NDAS_RS16780

20. ATP:dCMP phosphotransferase, EC 2.7.4.14, 2.7.4.25
   ATP + H+ + dCMP <-> ADP + dCDP  (cytosol)
   Genes: NDAS_RS04885 and NDAS_RS01850

21. NADPH:oxidized-thioredoxin oxidoreductase, EC 1.6.4.5, 1.8.1.9
   NADPH + H+ + trdox <-> NADP + trdrd  (cytosol)
   Genes: NDAS_RS07775 and NDAS_RS27170 and NDAS_RS05295 and NDAS_RS23990 and NDAS_RS13120 and NDAS_RS10025 and NDAS_RS06385

22. 2'-Deoxyuridine 5'-diphosphate:oxidized-thioredoxin 2'-oxidoreductase, EC 1.17.4.1
   UDP + trdrd -> H2O + dUDP + trdox  (cytosol)
   Genes: NDAS_RS22750 or NDAS_RS22755

23. ATP:CDP phosphotransferase, EC 2.7.4.6
   ATP + CDP <-> ADP + CTP  (cytosol)
   Genes: NDAS_RS16780

24. UTP:ammonia ligase(ADP-forming), EC 6.3.4.2
   ATP + NH3 + UTP <-> ADP + Phosphate + CTP + 2 H+  (cytosol)
   Genes: NDAS_RS04835

25. CTP aminohydrolase, EC 3.5.4.13
   H2O + CTP + H+ -> NH3 + UTP  (cytosol)
   Genes: NDAS_RS22425

26. UTP:L-glutamine amido-ligase (ADP-forming), EC 6.3.4.2
   H2O + ATP + L-Glutamine + UTP -> ADP + Phosphate + L-Glutamate + CTP + 2 H+  (cytosol)
   Genes: NDAS_RS04835

27. ATP:UDP phosphotransferase, EC 2.7.4.6
   ATP + UDP <-> ADP + UTP  (cytosol)
   Genes: NDAS_RS16780

28. 2'-Deoxycytidine 5'-monophosphate phosphohydrolase, EC 3.1.3.-, 3.1.3.5
   H2O + dCMP -> Phosphate + Deoxycytidine  (cytosol)
   Genes: NDAS_RS19030

29. Deoxycytidine aminohydrolase, EC 3.5.4.14, 3.5.4.5
   H2O + H+ + Deoxycytidine -> NH3 + Deoxyuridine  (cytosol)
   Genes: NDAS_RS15975

30. Orotidine-5'-phosphate:diphosphate phospho-alpha-D-ribosyl-transferase, EC 2.4.2.10
   PRPP + Orotate -> PPi + H+ + Orotidylic acid  (cytosol)
   Genes: NDAS_RS22860

31. orotidine-5'-phosphate carboxy-lyase (UMP-forming), EC 4.1.1.23
   H+ + Orotidylic acid -> CO2 + UMP  (cytosol)
   Genes: NDAS_RS15295

32. (S)-Dihydroorotate amidohydrolase, EC 3.5.2.3
   H2O + S-Dihydroorotate <-> H+ + N-Carbamoyl-L-aspartate  (cytosol)
   Genes: NDAS_RS15320

33. Cytidine-5'-monophosphate phosphohydrolase, EC 3.1.3.5, 3.1.3.91
   H2O + CMP -> Phosphate + Cytidine  (cytosol)
   Genes: NDAS_RS19030

34. ITP:cytidine 5'-phosphotransferase, EC 2.7.1.48
   ITP + Cytidine <-> CMP + H+ + IDP  (cytosol)
   Genes: NDAS_RS04885 and NDAS_RS01850

35. Cytidine aminohydrolase, EC 3.5.4.5
   H2O + H+ + Cytidine -> NH3 + Uridine  (cytosol)
   Genes: NDAS_RS15975

36. hydrogen-carbonate:L-glutamine amido-ligase (ADP-forming, carbamate-phosphorylating), EC 6.3.5.5
   H2O + 2 ATP + L-Glutamine + H2CO3 -> 2 ADP + Phosphate + L-Glutamate + 2 H+ + Carbamoylphosphate  (cytosol)
   Genes: NDAS_RS15315 and NDAS_RS15310

37. Carbamoyl-phosphate:L-aspartate carbamoyltransferase, EC 2.1.3.2
   L-Aspartate + Carbamoylphosphate -> Phosphate + H+ + N-Carbamoyl-L-aspartate  (cytosol)
   Genes: NDAS_RS15325

38. 5,6-Dihydrouracil amidohydrolase, EC 3.5.2.2
   H2O + Hydrouracil -> H+ + 3-Ureidopropanoate  (cytosol)
   Genes: NDAS_RS25565

39. 5,6-Dihydrothymine amidohydrolase, EC 3.5.2.2
   H2O + Dihydrothymine -> H+ + 3-Ureidoisobutyrate  (cytosol)
   Genes: NDAS_RS25565

Genes: NDAS_RS04885, NDAS_RS01850, NDAS_RS16780, NDAS_RS19030, NDAS_RS15295, NDAS_RS22860, NDAS_RS15320, NDAS_RS15970, NDAS_RS00760, NDAS_RS25490, NDAS_RS17775, NDAS_RS04870, NDAS_RS04550, NDAS_RS15330, NDAS_RS23865, NDAS_RS04835, NDAS_RS15325, NDAS_RS22425, NDAS_RS15315, NDAS_RS15310, NDAS_RS15975, NDAS_RS25565, NDAS_RS22750, NDAS_RS22755, NDAS_RS04920, NDAS_RS19540, NDAS_RS16030, NDAS_RS14200, NDAS_RS24480, NDAS_RS07775, NDAS_RS27170, NDAS_RS05295, NDAS_RS23990, NDAS_RS13120, NDAS_RS10025, NDAS_RS06385

Subsystem: Pyrimidine metabolism